GCA_000024265.1 (dienerlab/2026_strain_course): BIFIDOSHUNT2
Organism: an organism or community that the file does not name
21 reactions and 8 genes.

1. ATP:acetate phosphotransferase, EC 2.7.2.1
   ATP + Acetate <-> ADP + Acetylphosphate  (cytosol)
   Genes: CP001726_1_1725

2. 2-phospho-D-glycerate hydro-lyase (phosphoenolpyruvate-forming), EC 4.2.1.11
   2-Phospho-D-glycerate <-> H2O + Phosphoenolpyruvate  (cytosol)
   Genes: CP001726_1_2790

3. ATP:pyruvate 2-O-phosphotransferase, EC 2.7.1.40
   H+ + ADP + Phosphoenolpyruvate -> Pyruvate + ATP  (cytosol)
   Genes: CP001726_1_1113

4. (S)-Lactate:NAD+ oxidoreductase, EC 1.1.1.27
   NAD + L-Lactate <-> H+ + Pyruvate + NADH  (cytosol)
   Genes: CP001726_1_2249

5. GTP:pyruvate 2-O-phosphotransferase, EC 2.7.1.40
   H+ + Phosphoenolpyruvate + GDP -> Pyruvate + GTP  (cytosol)
   Genes: CP001726_1_1113

6. CTP:pyruvate 2-O-phosphotransferase, EC 2.7.1.40
   H+ + Phosphoenolpyruvate + CDP -> Pyruvate + CTP  (cytosol)
   Genes: CP001726_1_1113

7. UTP:pyruvate 2-O-phosphotransferase, EC 2.7.1.40
   H+ + UDP + Phosphoenolpyruvate -> Pyruvate + UTP  (cytosol)
   Genes: CP001726_1_1113

8. ITP:pyruvate 2-O-phosphotransferase, EC 2.7.1.40
   H+ + Phosphoenolpyruvate + IDP -> Pyruvate + ITP  (cytosol)
   Genes: CP001726_1_1113

9. dATP:pyruvate 2-O-phosphotransferase, EC 2.7.1.40
   H+ + Phosphoenolpyruvate + dADP -> Pyruvate + dATP  (cytosol)
   Genes: CP001726_1_1113

10. dGTP:pyruvate 2-O-phosphotransferase, EC 2.7.1.40
   H+ + Phosphoenolpyruvate + dGDP -> Pyruvate + dGTP  (cytosol)
   Genes: CP001726_1_1113

11. NTP:pyruvate O2-phosphotransferase, EC 2.7.1.40
   H+ + Phosphoenolpyruvate + NDP -> Pyruvate + NTP  (cytosol)
   Genes: CP001726_1_1113

12. D-glucose-6-phosphate aldose-ketose-isomerase, EC 5.3.1.9
   D-glucose-6-phosphate <-> D-fructose-6-phosphate  (cytosol)

13. sedoheptulose-7-phosphate:D-glyceraldehyde-3-phosphate glyceronetransferase, EC 2.2.1.2
   Glyceraldehyde3-phosphate + Sedoheptulose7-phosphate <-> D-fructose-6-phosphate + D-Erythrose4-phosphate  (cytosol)
   Genes: CP001726_1_1086

14. beta-D-Glucose 6-phosphate ketol-isomerase, EC 5.3.1.9
   beta-D-Glucose 6-phosphate <-> D-fructose-6-phosphate  (cytosol)

15. D-Glyceraldehyde-3-phosphate:NAD+ oxidoreductase(phosphorylating), EC 1.2.1.12
   Phosphate + NAD + Glyceraldehyde3-phosphate <-> H+ + NADH + 1,3-Bisphospho-D-glycerate  (cytosol)
   Genes: CP001726_1_1776

16. ATP:3-phospho-D-glycerate 1-phosphotransferase, EC 2.7.2.3
   ATP + 3-Phosphoglycerate <-> ADP + 1,3-Bisphospho-D-glycerate  (cytosol)
   Genes: CP001726_1_1775

17. 2-Phospho-D-glycerate 2,3-phosphomutase, EC 5.4.2.12
   2-Phospho-D-glycerate <-> 3-Phosphoglycerate  (cytosol)
   Genes: CP001726_1_1773

18. alpha-D-Glucose 6-phosphate ketol-isomerase, EC 5.3.1.9
   D-glucose-6-phosphate <-> beta-D-Glucose 6-phosphate  (cytosol)

19. 3-Mercaptolactate:NAD+ oxidoreductase, EC 1.1.1.27
   NAD + 3-Mercaptolactate <-> H+ + NADH + Mercaptopyruvate  (cytosol)
   Genes: CP001726_1_2249

20. 3-Phospho-D-erythronate hydro-lyase, EC 4.2.1.11
   3-Phospho-D-erythronate <-> H2O + Phosphoenol-4-deoxy-3-tetrulosonate  (cytosol)
   Genes: CP001726_1_2790

21. alpha-D-Glucose 6-phosphate ketol-isomerase, EC 5.3.1.9
   6-O-phosphonato-alpha-D-glucopyranose <-> 6-O-phosphonato-beta-D-fructofuranose  (cytosol)